Cardiolipin Biosynthesis CL(14:1(9Z)/18:1(11Z)/18:1(11Z)/20:1(13Z)) (SMP0010451, PW011309)

Organism: Saccharomyces cerevisiae
Category: Metabolite Pathway / Metabolic

Description:
The biosynthesis of cardiolipin (CL) begins in the endoplasmic reticulum. Glycerone phosphate interacts with an NADPH resulting in the release of NADP and glycerol 3-phosphate. Glycerol 3-phosphate reacts with glycerol-3-phosphate O-acyltransferase resulting in the release of 1-acyl-sn-glycerol 3-phosphate (lysophosphatidic acid or LysoPA). The resulting compound reacts with an acyl-CoA via lysophosphatidate acyltransferase, resulting in the release of a phosphatidic acid (PA or 1,2-diacyl-sn-glycerol 3-phosphate). Phosphatidic acid is transported to the mitochondrial outer membrane. Once in, it gets transported into the mitochondrial inner membrane. The phosphatidic acid reacts with cytidine triphosphate through a phosphatidate cytidyltransferase resulting in the release of a CDP-diacylglycerol (CDP-DG). The resulting compound reacts with a glycerol 3-phosphate through a CDP-diacylglycerol-glycerol-3-phosphate 3-phosphatidyltransferase resulting in the release of cytidine monophosphate and phosphatidylglycerophosphate (PGP). PGP reacts with phosphatidylglycerophosphatase GEP4 resulting in the release of phosphatidylglycerol (PG). PG reacts with a CDP-DG through a cardiolipin synthase resulting in the release of CL and cytidine monophosphate. Cardiolipin remodelling begins with the removal of an acyl chain to form 1-monolysocardiolipin (1-MLCL) via the lipase Cld1p. This is followed by the enzyme Taz1p transferring an acyl chain from a phospholipid (e.g. phosphatidylcholine) to reform cardiolipin.

Steps:
1. Hydrogen Ion + Glycerone phosphate + NADPH => NADP + Glycerol 3-phosphate
2. (2E)-Hexadecenoyl-CoA + Glycerol 3-phosphate => Coenzyme A + 1-palmitoylglycerol 3-phosphate; catalysed by Glycerol-3-phosphate O-acyltransferase (GPT2, SCT1)
3. Palmityl-CoA + 1-palmitoylglycerol 3-phosphate => Coenzyme A + PA(14:1(9Z)/18:1(11Z)); catalysed by oleoyl-CoA: lysophosphatidate acyltransferase (LOA1, ALE1, TGL4, SLC1, TGL5)
4. Transport: PA(14:1(9Z)/18:1(11Z)) [Endoplasmic Reticulum] => PA(14:1(9Z)/18:1(11Z)) [Mitochondrial Outer Membrane]; transporter: ERMES COMPLEX (MMM1, MDM12, MDM10, MDM34)
5. Transport: PA(14:1(9Z)/18:1(11Z)) [Mitochondrial Outer Membrane] => PA(14:1(9Z)/18:1(11Z)) [Inner Membrane]; transporter: Ups1/Mdm35p heterodimer (UPS1, MDM35)
6. Cytidine triphosphate + PA(14:1(9Z)/18:1(11Z)) + Hydrogen Ion => CDP-DG(14:1(9Z)/18:1(11Z)) + Pyrophosphate; catalysed by Phosphatidate cytidylyltransferase (CDS1, TAM41); EC 2.7.7.41
7. CDP-DG(14:1(9Z)/18:1(11Z)) + Glycerol 3-phosphate => Cytidine monophosphate + PGP(14:1(9Z)/18:1(11Z)) + Hydrogen Ion; catalysed by CDP-diacylglycerol--glycerol-3-phosphate 3-phosphatidyltransferase (PGS1); EC 2.7.8.5
8. PGP(14:1(9Z)/18:1(11Z)) + Water => PG(14:1(9Z)/18:1(11Z)) + Phosphate; catalysed by Phosphatidylglycerophosphatase GEP4, mitochondrial (GEP4); EC 3.1.3.27
9. PG(14:1(9Z)/18:1(11Z)) + CDP-DG(18:1(11Z)/20:1(13Z)) => Cytidine monophosphate + CL(14:1(9Z)/18:1(11Z)/18:1(11Z)/20:1(13Z)) + Hydrogen Ion; catalysed by Cardiolipin synthase (CMP-forming) (CRD1); EC 2.7.8.41
10. CL(14:1(9Z)/18:1(11Z)/18:1(11Z)/20:1(13Z)) => CL(14:1(9Z)/18:1(11Z)/18:1(11Z)/20:1(13Z)) (the change is not specified)
11. CL(14:1(9Z)/18:1(11Z)/18:1(11Z)/20:1(13Z)) => 1-MLCL(0:0/16:0/16:0/16:0); catalysed by lipase Cldp1 (CENPK1137D_3078)
12. 1-MLCL(0:0/16:0/16:0/16:0) => 2-MLCL(16:0/16:0/16:0/0:0)
13. 2-MLCL(16:0/16:0/16:0/0:0) => 2-MLCL(16:0/16:0/16:0/0:0) (the change is not specified)
14. 2-MLCL(16:0/16:0/16:0/0:0) => CL(14:1(9Z)/18:1(11Z)/18:1(11Z)/20:1(13Z)); catalysed by transacylase Taz1p (CENPK1137D_1833)

Proteins:
Glycerol-3-phosphate O-acyltransferase 2 (GPT2, P36148); Glycerol-3-phosphate O-acyltransferase 1 (SCT1, P32784); acyl-CoA:lyso-phospholipid acyltransferase (ALE1, Q08548); Probable 1-acyl-sn-glycerol-3-phosphate acyltransferase (SLC1, P33333); Lipase 4 (TGL4, P36165); Lysophosphatidic acid:oleoyl-CoA acyltransferase 1 (LOA1, Q06508); Lipase 5 (TGL5, Q12043); CDP-diacylglycerol--glycerol-3-phosphate 3-phosphatidyltransferase (PGS1, P25578); Phosphatidate cytidylyltransferase, mitochondrial (TAM41, P53230); Phosphatidylglycerophosphatase GEP4, mitochondrial (GEP4, P38812); Protein UPS1, mitochondrial (UPS1, Q05776); Mitochondrial distribution and morphology protein 34 (MDM34, P53083); Phosphatidate cytidylyltransferase (CDS1, P38221); Mitochondrial distribution and morphology protein 35 (MDM35, O60200); Maintenance of mitochondrial morphology protein 1 (MMM1, P41800); Mitochondrial distribution and morphology protein 10 (MDM10, P18409); Mitochondrial distribution and morphology protein 12 (MDM12, Q92328); Cardiolipin synthase (CMP-forming) (CRD1, Q07560); lipase Cldp1 (CENPK1137D_3078, N1P9W4); transacylase Taz1p (CENPK1137D_1833, N1NWI7)

Metabolites:
(2E)-Hexadecenoyl-CoA; 1-MLCL(0:0/16:0/16:0/16:0); 1-palmitoylglycerol 3-phosphate; 2-MLCL(16:0/16:0/16:0/0:0); CDP-DG(14:1(9Z)/18:1(11Z)); CDP-DG(18:1(11Z)/20:1(13Z)); CL(14:1(9Z)/18:1(11Z)/18:1(11Z)/20:1(13Z)); Coenzyme A; Cytidine monophosphate; Cytidine triphosphate; Glycerol 3-phosphate; Glycerone phosphate; Hydrogen Ion; NADP; NADPH; PA(14:1(9Z)/18:1(11Z)); PG(14:1(9Z)/18:1(11Z)); PGP(14:1(9Z)/18:1(11Z)); Palmityl-CoA; Phosphate; Pyrophosphate; Water

References:
PMID 8196651, PMID 7961476, PMID 15210723, PMID 7476212, PMID 8789261, PMID 9169874, PMID 11544256, PMID 8196765, PMID 24374639, PMID 7608137, PMID 1332308, PMID 8972579, PMID 8203164